Path2Models BMID000000141487: Valine, leucine and isoleucine biosynthesis
Organism: Beutenbergia cavernae (strain ATCC BAA-8 / DSM 12333 / NBRC 16432)
24 reactions and 30 genes.
The model assigns no subsystems; reactions are grouped by the KEGG pathway of their KEGG reaction, so a group may be only a fragment of its pathway. Arrows are two-way because the pipeline did not curate directions.

reaction | equation | compartment | EC | gene rule | PMID
R03898 | H2O + citraconate(2-) ⇌ D-erythro-3-methylmalate(2-) | intracellular | 4.2.1.35 | Bcav_1573 or Bcav_1574 | -
(2R,3S)-3-methylmalate:NAD+ oxidoreductase | NADH(2-) + CO(2) + 2-oxobutanoate ⇌ D-erythro-3-methylmalate(2-) + NAD(+) | intracellular | 1.1.1.85, 1.1.1.n5 | Bcav_1417 | -
L-leucine:NAD+ oxidoreductase (deaminating) | H(+) + NADH(2-) + NH4(+) + 4-methyl-2-oxopentanoate ⇌ L-leucine zwitterion + H2O + NAD(+) | intracellular | 1.4.1.9 | Bcav_4087 or Bcav_1418 or Bcav_1977 | -
L-Leucine:2-oxoglutarate aminotransferase | 4-methyl-2-oxopentanoate + L-glutamate ⇌ L-leucine zwitterion + 2-oxoglutarate | intracellular | 2.6.1.42, 2.6.1.6, 2.6.1.67 | Bcav_1418 or Bcav_1977 or Bcav_4087 or MetaCyc_GI1Z_1438_MONOMER | -
L-Valine:2-oxoglutarate aminotransferase | 3-methyl-2-oxobutanoate + L-glutamate ⇌ L-valine zwitterion + 2-oxoglutarate | intracellular | 2.6.1.42, 2.6.1.6 | Bcav_1418 or Bcav_1977 or Bcav_4087 or MetaCyc_GI1Z_1438_MONOMER | -
L-Isoleucine:2-oxoglutarate aminotransferase | 2-oxoglutarate + L-isoleucine zwitterion ⇌ (S)-3-methyl-2-oxovalerate + L-glutamate | intracellular | 2.6.1.42, 2.6.1.67 | Bcav_1418 or Bcav_1977 or Bcav_4087 or MetaCyc_GI1Z_1438_MONOMER | -
(R)-2,3-Dihydroxy-3-methylpentanoate hydro-lyase | H2O + (S)-3-methyl-2-oxovalerate ⇌ (2R,3R)-2,3-dihydroxy-3-methylpentanoate | intracellular | 4.2.1.9 | Bcav_0196 or Bcav_1404 or Bcav_1406 or Bcav_1490 or MetaCyc_GI1Z_199_MONOMER or MetaCyc_GI1Z_1420_MONOMER or MetaCyc_GI1Z_1422_MONOMER or MetaCyc_GI1Z_1510_MONOMER | -
(R)-2,3-Dihydroxy-3-methylpentanoate:NADP+ oxidoreductase (isomerizing) | H(+) + (R)-3-hydroxy-3-methyl-2-oxopentanoate + NADPH ⇌ (2R,3R)-2,3-dihydroxy-3-methylpentanoate + NADP(+) | intracellular | 1.1.1.86 | Bcav_1410 | -
(R)-2,3-Dihydroxy-3-methylbutanoate:NADP+ oxidoreductase (isomerizing) | H(+) + 3-hydroxy-3-methyl-2-oxobutanoate + NADPH ⇌ NADP(+) + 2,3-dihydroxy-3-methylbutanoate | intracellular | 1.1.1.86 | Bcav_1410 | -
2,3-Dihydroxy-3-methylbutanoate hydro-lyase | 2,3-dihydroxy-3-methylbutanoate ⇌ H2O + 3-methyl-2-oxobutanoate | intracellular | 4.2.1.9 | Bcav_0196 or Bcav_1404 or Bcav_1406 or Bcav_1490 or MetaCyc_GI1Z_199_MONOMER or MetaCyc_GI1Z_1420_MONOMER or MetaCyc_GI1Z_1422_MONOMER or MetaCyc_GI1Z_1510_MONOMER | -
acetyl-CoA:3-methyl-2-oxobutanoate C-acetyltransferase (thioester-hydrolysing, carboxymethyl-forming) | H2O + acetyl-CoA(4-) + 3-methyl-2-oxobutanoate ⇌ H(+) + CoA + (2S)-2-isopropylmalate(2-) | intracellular | 2.3.3.13, 4.1.3.12 | Bcav_1422 or Bcav_1764 or MetaCyc_GI1Z_1442_MONOMER or MetaCyc_GI1Z_1787_MONOMER | -
2-Isopropylmalate hydro-lyase | (2S)-2-isopropylmalate(2-) ⇌ 2-isopropylmaleate(2-) + H2O | intracellular | 4.2.1.33 | Bcav_1573 or Bcav_1574 or MetaCyc_GI1Z_1595_MONOMER or MetaCyc_GI1Z_1596_MONOMER | -
3-Isopropylmalate hydro-lyase | (2R,3S)-3-isopropylmalate(2-) ⇌ 2-isopropylmaleate(2-) + H2O | intracellular | 4.2.1.33 | Bcav_1573 or Bcav_1574 or MetaCyc_GI1Z_1595_MONOMER or MetaCyc_GI1Z_1596_MONOMER | -
L-Valine:NAD+ oxidoreductase(deaminating) | H(+) + NADH(2-) + NH4(+) + 3-methyl-2-oxobutanoate ⇌ L-valine zwitterion + H2O + NAD(+) | intracellular | 1.4.1.23, 1.4.1.9 | Bcav_4087 or Bcav_1418 or Bcav_1977 | -
3-Isopropylmalate:NAD+ oxidoreductase | H(+) + NADH(2-) + (2S)-2-isopropyl-3-oxosuccinate(2-) ⇌ NAD(+) + (2R,3S)-3-isopropylmalate(2-) | intracellular | 1.1.1.85 | Bcav_1417 or MetaCyc_GI1Z_1437_MONOMER | -
L-Isoleucine:NAD+ oxidoreductase(deaminating) | H2O + L-isoleucine zwitterion + NAD(+) ⇌ H(+) + NADH(2-) + NH4(+) + (S)-3-methyl-2-oxovalerate | intracellular | 1.4.1.9 | Bcav_4087 or Bcav_1418 or Bcav_1977 | -
L-threonine ammonia-lyase (2-oxobutanoate-forming) | NH4(+) + 2-oxobutanoate ⇌ L-threonine zwitterion | intracellular | 4.3.1.19 | Bcav_1075 or MetaCyc_GI1Z_1090_MONOMER | -
L-Valine:pyruvate aminotransferase | 3-methyl-2-oxobutanoate + L-alanine zwitterion ⇌ L-valine zwitterion + pyruvate | intracellular | 2.6.1.66 | Bcav_1418 or Bcav_1977 or Bcav_4087 or MetaCyc_GI1Z_4267_MONOMER | -
pyruvate:2-oxobutanoate acetaldehydetransferase (decarboxylating) | H(+) + 2-oxobutanoate + pyruvate ⇌ (S)-2-hydroxy-2-ethyl-3-oxobutanoate + CO(2) | intracellular | 2.2.1.6, 4.1.3.18 | Bcav_1408 or Bcav_1409 or MetaCyc_GI1Z_1429_MONOMER or MetaCyc_GI1Z_1428_MONOMER | -
(S)-2-Aceto-2-hydroxybutanoate:NADP+ oxidoreductase (isomerizing) | (S)-2-hydroxy-2-ethyl-3-oxobutanoate ⇌ (R)-3-hydroxy-3-methyl-2-oxopentanoate | intracellular | 1.1.1.86, 5.4.99.3 | Bcav_1410 | -
pyruvate:pyruvate acetaldehydetransferase (decarboxylating) | H(+) + 2 pyruvate ⇌ CO(2) + 2-acetyllactate | intracellular | 2.2.1.6, 4.1.3.18 | Bcav_1408 or Bcav_1409 or MetaCyc_GI1Z_1429_MONOMER or MetaCyc_GI1Z_1428_MONOMER | -
2-Acetolactate methylmutase | 3-hydroxy-3-methyl-2-oxobutanoate ⇌ 2-acetyllactate | intracellular | 1.1.1.86, 5.4.99.3 | Bcav_1410 | -
R01652 | H(+) + (2S)-2-isopropyl-3-oxosuccinate(2-) ⇌ CO(2) + 4-methyl-2-oxopentanoate | intracellular | 1.1.1.85 | Bcav_1417 | -
(R)-2-Methylmalate hydro-lyase | H2O + citraconate(2-) ⇌ D-citramalate(2-) | intracellular | 4.2.1.35 | Bcav_1573 or Bcav_1574 | -